SRR9220072.asm1 (Gibbons-Lab/2021_microbiome_course_data): Alanine and Aspartate Metabolism
Organism: an organism or community that the file does not name
5 reactions and 11 genes.
The model file names no subsystems; reactions are grouped by the subsystem or pathway that their identifiers have in BiGG, VMH, KEGG or MetaCyc, so a group may be only a fragment of its pathway.

reaction | equation | compartment | EC | gene rule | PMID
ALAR: Alanine racemase | L-Alanine ⇌ D-Alanine | cytosol | 5.1.1.1 | k141_13_42 or k141_19_23 | -
ALATA_L: L-alanine transaminase | 2-Oxoglutarate + L-Alanine ⇌ L-Glutamate + Pyruvate | cytosol | 2.6.1.2 | k141_12_13 or k141_19_411 | -
ASPTA: Aspartate transaminase | 2-Oxoglutarate + L-Aspartate ⇌ L-Glutamate + Oxaloacetate | cytosol | 2.6.1.1 | k141_11_260 or k141_12_13 or k141_19_39 or k141_19_411 or k141_20_230 or k141_20_280 | -
ASNN: L-asparaginase | L-Asparagine + H2O → L-Aspartate + Ammonium | cytosol | 3.5.1.1, 3.5.1.38, 3.5.5.4 | k141_11_210 or k141_19_322 or k141_20_68 | -
ASNS1: Asparagine synthase (glutamine-hydrolysing) | L-Aspartate + ATP + L-Glutamine + H2O → AMP + L-Asparagine + L-Glutamate + H+ + Diphosphate | cytosol | 6.3.5.4 | k141_19_322 | -

Genes: k141_13_42, k141_19_23, k141_12_13, k141_19_411, k141_11_210, k141_19_322, k141_20_68, k141_11_260, k141_19_39, k141_20_230, k141_20_280